One subsystem of AGORA2 Bifidobacterium animalis lactis AD011, a genome-scale metabolic model of Bifidobacterium animalis lactis AD011, version 2.01: 18 reactions and 2 genes.

- L-alanyl-L-aspartate + H2O <=> L-alanine + L-aspartate in the cytosol. Hydrolysis of L-alanyl-L-aspartate (EC 3.4.11.23), encoded by 442563.3.peg.1117 or 442563.3.peg.557. MetaNetX MNXR63966.
- L-alanyl-L-glutamine + H2O <=> L-alanine + L-glutamine in the cytosol. Hydrolysis of L-alanyl-L-glutamine (EC 3.4.11.23), encoded by 442563.3.peg.1117 or 442563.3.peg.557. MetaNetX MNXR63967.
- L-alanyl-L-glutamate + H2O <=> L-alanine + L-glutamate in the cytosol. Hydrolysis of L-alanyl-L-glutamate (EC 3.4.11.23), encoded by 442563.3.peg.1117 or 442563.3.peg.557. MetaNetX MNXR46338.
- L-alanylglycine + H2O <=> L-alanine + Glycine in the cytosol. Hydrolysis of L-alanylglycine (EC 3.4.11.23), encoded by 442563.3.peg.1117 or 442563.3.peg.557. MetaNetX MNXR63968.
- L-alanyl-L-histidine + H2O <=> L-alanine + L-histidine in the cytosol. Hydrolysis of L-alanyl-L-histidine (EC 3.4.11.23), encoded by 442563.3.peg.1117 or 442563.3.peg.557. MetaNetX MNXR63969.
- L-alanyl-L-leucine + H2O <=> L-alanine + L-leucine in the cytosol. Hydrolysis of L-alanyl-L-leucine (EC 3.4.11.23), encoded by 442563.3.peg.1117 or 442563.3.peg.557. MetaNetX MNXR14387.
- L-alanyl-L-threonine + H2O <=> L-alanine + L-threonine in the cytosol. Hydrolysis of L-alanyl-L-threonine (EC 3.4.11.23), encoded by 442563.3.peg.1117 or 442563.3.peg.557. MetaNetX MNXR80879.
- H2O + L-methionyl-L-alanine <=> L-alanine + L-methionine in the cytosol. Hydrolysis of L-methionyl-L-alanine (EC 3.4.11.23), encoded by 442563.3.peg.1117 or 442563.3.peg.557. MetaNetX MNXR80876.
- Glycyl-L-methionine + H2O <=> Glycine + L-methionine in the cytosol. Hydrolysis of Glycyl-L-methionine (EC 3.4.11.23), encoded by 442563.3.peg.1117 or 442563.3.peg.557. MetaNetX MNXR63965.
- Glycyl-L-asparagine + H2O <=> L-asparagine + Glycine in the cytosol. Hydrolysis of Glycyl-L-asparagine (EC 3.4.11.23), encoded by 442563.3.peg.1117 or 442563.3.peg.557. MetaNetX MNXR63971.
- Glycyl-L-aspartate + H2O <=> L-aspartate + Glycine in the cytosol. Hydrolysis of Glycyl-L-aspartate (EC 3.4.11.23), encoded by 442563.3.peg.1117 or 442563.3.peg.557. MetaNetX MNXR63975.
- Glycyl-L-glutamine + H2O <=> L-glutamine + Glycine in the cytosol. Hydrolysis of Glycyl-L-glutamine (EC 3.4.11.23), encoded by 442563.3.peg.1117 or 442563.3.peg.557. MetaNetX MNXR63972.
- Glycyl-L-glutamate + H2O <=> L-glutamate + Glycine in the cytosol. Hydrolysis of Glycyl-L-glutamate (EC 3.4.11.23), encoded by 442563.3.peg.1117 or 442563.3.peg.557. MetaNetX MNXR63973.
- Glycylleucine + H2O <=> Glycine + L-leucine in the cytosol. Hydrolysis of Glycylleucine (EC 3.4.11.2), encoded by 442563.3.peg.1117 or 442563.3.peg.557. MetaNetX MNXR100349.
- Glycylphenylalanine + H2O <=> Glycine + L-phenylalanine in the cytosol. Hydrolysis of Glycylphenylalanine (EC 3.4.11.2), encoded by 442563.3.peg.1117 or 442563.3.peg.557. MetaNetX MNXR100357.
- Glycylproline + H2O <=> Glycine + L-proline in the cytosol. Hydrolysis of Prolylglycine (EC 3.4.13.18), encoded by 442563.3.peg.1117 or 442563.3.peg.557. MetaNetX MNXR100360.
- Glycyl-L-tyrosine + H2O <=> Glycine + L-tyrosine in the cytosol. Hydrolysis of Glycyl-L-tyrosine (EC 3.4.11.23), encoded by 442563.3.peg.1117 or 442563.3.peg.557. MetaNetX MNXR29607.
- Gly-Cys + H2O => L-cysteine + Glycine in the cytosol. Gly-Cys aminopeptidase, encoded by 442563.3.peg.1117 or 442563.3.peg.557. MetaNetX MNXR29604.

Genes: 442563.3.peg.1117, 442563.3.peg.557

Subsystem: Peptide metabolism